LLm1 (Chrats-Melkonian/mi_cheese): Citric Acid Cycle
Organism: an organism or community that the file does not name
11 reactions and 8 genes.
The model file names no subsystems; reactions are grouped by the subsystem or pathway that their identifiers have in BiGG, VMH, KEGG or MetaCyc, so a group may be only a fragment of its pathway.

reaction | equation | compartment | EC | gene rule | PMID
FRD2: Fumarate reductase | Fumarate + Menaquinol 8 -> Menaquinone 8 + Succinate | cytosol | - | CHCC10675_ID_16_136 | -
FRD3: Fumarate reductase | 2-Demethylmenaquinol 8 + Fumarate -> 2-Demethylmenaquinone 8 + Succinate | cytosol | 1.3.99.1 | CHCC10675_ID_16_136 | -
MDH: Malate dehydrogenase | L-Malate + NAD+ <-> H+ + NADH + Oxaloacetate | cytosol | 1.1.1.37 | CHCC10675_ID_10_71 | -
CS: Citrate synthase | Acetyl-CoA + H2O + Oxaloacetate -> Citrate + CoA + H+ | cytosol | 2.3.3.3 | CHCC10675_ID_33_17 | -
ACONT: Aconitase | Citrate <-> Isocitrate | cytosol | 4.2.1.3 | CHCC10675_ID_33_16 | -
ACONTb: Aconitase (half-reaction B, Isocitrate hydro-lyase) | Cis-Aconitate + H2O <-> Isocitrate | cytosol | 4.2.1.3 | CHCC10675_ID_33_16 | -
ICDHyr: Isocitrate dehydrogenase (NADP) | Isocitrate + NADP+ <-> 2-Oxoglutarate + CO2 + NADPH | cytosol | 1.1.1.42 | CHCC10675_ID_33_14 | -
AKGDH: 2-Oxogluterate dehydrogenase | 2-Oxoglutarate + CoA + NAD+ -> CO2 + NADH + Succinyl-CoA | cytosol | 2.3.1.61 | CHCC10675_ID_22_132 or CHCC10675_ID_32_55 | -
OXGDC: 2 oxoglutarate decarboxylase | 2-Oxoglutarate + H+ -> CO2 + Succinic semialdehyde | cytosol | 4.1.1.71 | CHCC10675_ID_18_92 | -
ACONTa: Aconitase (half-reaction A, Citrate hydro-lyase) | Citrate <-> Cis-Aconitate + H2O | cytosol | 4.2.1.3 | CHCC10675_ID_33_16 | -
SUCD1: Succinate dehydrogenase | FADH2 + Fumarate -> FAD + Succinate | cytosol | 1.3.5.1 | CHCC10675_ID_16_136 | -